Organism: Serratia liquefaciens ATCC 27592
Category: Metabolite Pathway / Metabolic
Propagated by homology from SMP0000983

Description
The glyoxylate cycle starts with the interaction of Acetyl-Coa with a water molecule and Oxalacetic acid interact through a Citrate synthase resulting in a release of a coenzyme a and citric acid. The citric acid gets dehydrated through a citrate hydro-lyase resulting in the release of a water molecule and cis-Aconitic acid. The cis-Aconitic acid is then hydrated in an reversible reaction through an aconitate hydratase resulting in an Isocitric acid. The isocitric acid then interacts in a reversible reaction through isocitrate lyase resulting in the release of a succinic acid and a glyoxylic acid. The glyoxylic acid then reacts in a reversible reaction with an acetyl-coa, and a water molecule in a reversible reaction, resulting in a release of a coenzyme A, a hydrogen ion and an L-malic acid. The L-malic acid interacts in a reversible reaction through a NAD driven malate dehydrogenase resulting in the release of NADH, a hydrogen ion and an Oxalacetic acid.

Pathway: Secondary Metabolites: Glyoxylate Cycle (SMP0449371)